2-deoxy-D-ribose degradation II in an organism or community that the file does not name
Subsystem of GCA_001077535.2 (dienerlab/2026_strain_course), a genome-scale metabolic model of an organism or community that the file does not name. It holds 21 reactions and 3 genes.

1. Succinyl-CoA:acetyl-CoA C-acyltransferase (rxn00598_c0), EC 2.3.1.16, 2.3.1.9
   CoA + 3-Oxoadipyl-CoA => Acetyl-CoA + Succinyl-CoA  (cytosol)
   Genes: CP011968_1_1028 or CP011968_1_2636

2. Acetyl-CoA:acetyl-CoA C-acetyltransferase (rxn00178_c0), EC 2.3.1.16, 2.3.1.9
   2 Acetyl-CoA <=> CoA + Acetoacetyl-CoA  (cytosol)
   Genes: CP011968_1_1028 or CP011968_1_2636

3. acetyl-CoA:propanoyl-CoA 2-C-acetyltransferase (rxn00676_c0), EC 2.3.1.16, 2.3.1.9
   Acetyl-CoA + Propionyl-CoA <=> CoA + 2-Methylacetoacetyl-CoA  (cytosol)
   Genes: CP011968_1_1028 or CP011968_1_2636

4. butanoyl-CoA:acetyl-CoA C-butanoyltransferase (rxn00874_c0), EC 2.3.1.16, 2.3.1.9
   Acetyl-CoA + Butyryl-CoA <=> CoA + 3-Oxohexanoyl-CoA  (cytosol)
   Genes: CP011968_1_1028 or CP011968_1_2636

5. Octanoyl-CoA:acetyl-CoA C-acyltransferase (rxn02680_c0), EC 2.3.1.16, 2.3.1.9
   Acetyl-CoA + Octanoyl-CoA <=> CoA + 3-Oxodecanoyl-CoA  (cytosol)
   Genes: CP011968_1_1028 or CP011968_1_2636

6. myristoyl-CoA:acetylCoA C-myristoyltransferase (rxn02804_c0), EC 2.3.1.16, 2.3.1.9
   Acetyl-CoA + Myristoyl-CoA <=> CoA + 3-Oxopalmitoyl-CoA  (cytosol)
   Genes: CP011968_1_1028 or CP011968_1_2636

7. Decanoyl-CoA:acetyl-CoA C-acyltransferase (rxn03243_c0), EC 2.3.1.16, 2.3.1.9
   Acetyl-CoA + Decanoyl-CoA <=> CoA + 3-Oxododecanoyl-CoA  (cytosol)
   Genes: CP011968_1_1028 or CP011968_1_2636

8. Hexanoyl-CoA:acetyl-CoA C-acyltransferase (rxn03248_c0), EC 2.3.1.16, 2.3.1.9
   Acetyl-CoA + Hexanoyl-CoA <=> CoA + 3-Oxooctanoyl-CoA  (cytosol)
   Genes: CP011968_1_1028 or CP011968_1_2636

9. rxn03796 (rxn03796_c0), EC 2.3.1.16, 2.3.1.9
   CoA + Benzoyl acetyl-CoA <=> H+ + Acetyl-CoA + Benzoyl-CoA  (cytosol)
   Genes: CP011968_1_1028 or CP011968_1_2636

10. Acyl-CoA:acetyl-CoA C-acyltransferase (rxn05831_c0), EC 2.3.1.16, 2.3.1.9
   Acetyl-CoA + Acyl-CoA <=> CoA + 3-Oxoacyl-CoA  (cytosol)
   Genes: CP011968_1_1028 or CP011968_1_2636

11. Lauroyl-CoA:acetyl-CoA C-acyltransferase (rxn06510_c0), EC 2.3.1.16, 2.3.1.9
   Acetyl-CoA + Lauroyl-CoA <=> CoA + 3-Oxotetradecanoyl-CoA  (cytosol)
   Genes: CP011968_1_1028 or CP011968_1_2636

12. rxn07681 (rxn07681_c0), EC 2.3.1.16, 2.3.1.9
   Acetyl-CoA + OPC6-CoA <=> CoA + 3-Oxo-OPC8-CoA  (cytosol)
   Genes: CP011968_1_1028 or CP011968_1_2636

13. rxn07685 (rxn07685_c0), EC 2.3.1.16, 2.3.1.9
   Acetyl-CoA + OPC4-CoA <=> CoA + 3-Oxo-OPC6-CoA  (cytosol)
   Genes: CP011968_1_1028 or CP011968_1_2636

14. rxn07689 (rxn07689_c0), EC 2.3.1.16, 2.3.1.9
   Acetyl-CoA + (+)-7-Isojasmonic acid CoA <=> CoA + 3-Oxo-OPC4-CoA  (cytosol)
   Genes: CP011968_1_1028 or CP011968_1_2636

15. rxn07727 (rxn07727_c0), EC 2.3.1.16, 2.3.1.9
   Acetyl-CoA + (4Z,7Z,10Z,13Z,16Z,19Z)-Docosahexaenoyl-CoA <=> CoA + (6Z,9Z,12Z,15Z,18Z,21Z)-3-Oxotetracosahexa-6,9,12,15,18,21-enoyl-CoA  (cytosol)
   Genes: CP011968_1_1028 or CP011968_1_2636

16. rxn07743 (rxn07743_c0), EC 2.3.1.16, 2.3.1.9
   Acetyl-CoA + (4Z,7Z,10Z,13Z,16Z)-Docosapentaenoyl-CoA <=> CoA + (6Z,9Z,12Z,15Z,18Z)-3-Oxotetracosapenta-6,9,12,15,18-enoyl-CoA  (cytosol)
   Genes: CP011968_1_1028 or CP011968_1_2636

17. 7-methyl-3-oxo-6-octenoyl-CoA:acetyl-CoA C-acyltransferase (rxn07880_c0), EC 2.3.1.16, 2.3.1.9
   CoA + 7-Methyl-3-oxo-6-octenoyl-CoA <=> Acetyl-CoA + 5-Methylhex-4-enoyl-CoA  (cytosol)
   Genes: CP011968_1_1028 or CP011968_1_2636

18. 3-methylcrotonyl-CoA:acetyl-CoA C-acyltransferase (rxn07884_c0), EC 2.3.1.16, 2.3.1.9
   CoA + 5-Methyl-3-oxo-4-hexenoyl-CoA <=> H+ + Acetyl-CoA + Dimethylacryloyl-CoA  (cytosol)
   Genes: CP011968_1_1028 or CP011968_1_2636

19. acetyl-CoA C-acyltransferase, putative / 3-ketoacyl-CoA thiolase, putative (rxn03288_c0), EC 2.3.1.16, 2.3.1.9
   CoA + 3alpha,7alpha-Dihydroxy-5beta-24-oxocholestanoyl-CoA => Propionyl-CoA + Chenodeoxyglycocholoyl-CoA  (cytosol)
   Genes: CP011968_1_1028 or CP011968_1_2636

20. ATP:(R)-glycerate 2-phosphotransferase (rxn08647_c0), EC 2.7.1.165
   ATP + Glycerate => H+ + ADP + 2-Phospho-D-glycerate  (cytosol)
   Genes: CP011968_1_2989

21. 3-ketoacyl-CoA thiolase (rxn08767_c0), EC 2.3.1.16, 2.3.1.9
   CoA + 3-Oxostearoyl-CoA => H+ + Acetyl-CoA + Palmitoyl-CoA  (cytosol)
   Genes: CP011968_1_1028 or CP011968_1_2636